One subsystem of KBase model GCF_000199675.1, a genome-scale metabolic model of Anaerolinea thermophila UNI-1: 53 reactions and 26 genes.
The model file names no subsystems; reactions are grouped by the subsystem or pathway that their identifiers have in BiGG, VMH, KEGG or MetaCyc, so a group may be only a fragment of its pathway.

reaction | equation | compartment | EC | gene rule | PMID
ATP:CMP phosphotransferase | ATP + CMP + H+ <-> ADP + CDP | cytosol | 2.7.4.14, 2.7.4.25 | ANT_RS04015 and ANT_RS09160 and ANT_RS05405 | -
ATP:CDP phosphotransferase | ATP + CDP <-> ADP + CTP | cytosol | 2.7.4.6 | ANT_RS09380 | -
UTP:ammonia ligase(ADP-forming) | ATP + NH3 + UTP <-> ADP + Phosphate + CTP + 2 H+ | cytosol | 6.3.4.2 | ANT_RS12665 | -
CTP aminohydrolase | H2O + CTP + H+ -> NH3 + UTP | cytosol | 3.5.4.13 | ANT_RS05600 | -
UTP:uridine 5'-phosphotransferase | UTP + Uridine <-> UDP + H+ + UMP | cytosol | 2.7.1.48 | ANT_RS09865 | -
dATP:uridine 5'-phosphotransferase | dATP + Uridine <-> H+ + UMP + dADP | cytosol | 2.7.1.48 | ANT_RS09865 | -
dTTP:uridine 5'-phosphotransferase | Uridine + TTP <-> H+ + UMP + dTDP | cytosol | 2.7.1.48 | ANT_RS09865 | -
dGTP:uridine 5'-phosphotransferase | dGTP + Uridine <-> H+ + UMP + dGDP | cytosol | 2.7.1.48 | ANT_RS09865 | -
GTP:uridine 5'-phosphotransferase | GTP + Uridine <-> GDP + H+ + UMP | cytosol | 2.7.1.48 | ANT_RS09865 or ANT_RS05525 | -
ATP:uridine 5'-phosphotransferase | ATP + Uridine <-> ADP + H+ + UMP | cytosol | 2.7.1.48 | ANT_RS09865 or ANT_RS05525 | -
dCTP:uridine 5'-phosphotransferase | Uridine + dCTP <-> H+ + UMP + dCDP | cytosol | 2.7.1.48 | ANT_RS09865 | -
dUTP:uridine 5'-phosphotransferase | Uridine + dUTP <-> H+ + UMP + dUDP | cytosol | 2.7.1.48 | ANT_RS09865 | -
ITP:uridine 5'-phosphotransferase | ITP + Uridine <-> H+ + IDP + UMP | cytosol | 2.7.1.48 | ANT_RS09865 or ANT_RS05525 | -
ITP:cytidine 5'-phosphotransferase | ITP + Cytidine <-> CMP + H+ + IDP | cytosol | 2.7.1.48 | ANT_RS04015 and ANT_RS09160 and ANT_RS05405 | -
ATP:UMP phosphotransferase | ATP + H+ + UMP -> ADP + UDP | cytosol | 2.7.4.14, 2.7.4.22, 2.7.4.4 | - | -
dUTP:cytidine 5'-phosphotransferase | dUTP + Cytidine <-> CMP + H+ + dUDP | cytosol | 2.7.1.48 | ANT_RS09865 | -
ATP:dUDP phosphotransferase | ATP + dUDP <-> ADP + dUTP | cytosol | 2.7.4.6 | ANT_RS09380 | -
dUTP nucleotidohydrolase | H2O + dUTP -> PPi + 2 H+ + dUMP | cytosol | 3.6.1.19, 3.6.1.23 | ANT_RS14445 | -
ATP:deoxyuridine 5'-phosphotransferase | ATP + Deoxyuridine <-> ADP + H+ + dUMP | cytosol | 2.7.1.21 | ANT_RS07090 | -
2'-Deoxyuridine 5'-monophosphate phosphohydrolase | H2O + dUMP -> Phosphate + Deoxyuridine | cytosol | 3.1.3.5 | ANT_RS15210 and ANT_RS04100 and ANT_RS02770 | -
deoxyuridine:orthophosphate 2-deoxy-D-ribosyltransferase | Phosphate + Deoxyuridine <-> Uracil + deoxyribose-1-phosphate | cytosol | 2.4.2.1, 2.4.2.23, 2.4.2.3 | ANT_RS04915 or ANT_RS11420 | -
uracil hydro-lyase (adding D-ribose 5-phosphate;pseudouridine-5'-phosphate-forming) | Uracil + ribose-5-phosphate -> H2O + Pseudouridine 5'-phosphate | cytosol | 3.2.-.-, 4.2.1.70 | (ANT_RS05155 and ANT_RS01105) or (ANT_RS04895 and ANT_RS09340) | -
UMP:diphosphate phospho-alpha-D-ribosyltransferase | Uracil + PRPP -> PPi + H+ + UMP | cytosol | 2.4.2.9 | ANT_RS09925 | -
Uridine:phosphate alpha-D-ribosyltransferase | Phosphate + Uridine <-> Uracil + Ribose 1-phosphate | cytosol | 2.4.2.2, 2.4.2.3 | ANT_RS11420 or ANT_RS12930 | -
Cytidine:orthophosphate alpha-D-ribosyltransferase | Phosphate + Cytidine <-> Cytosine + Ribose 1-phosphate | cytosol | 2.4.2.2 | ANT_RS11420 | -
Cytosine aminohydrolase | H2O + H+ + Cytosine -> NH3 + Uracil | cytosol | 3.5.4.1 | ANT_RS01460 | -
5,10-methylenetetrahydrofolate,NADPH:dUMP C-methyltransferase | 5-10-Methylenetetrahydrofolate + dUMP + FADH2 -> FAD + H+ + Tetrahydrofolate + dTMP | cytosol | 2.1.1.148 | - | -
ATP:thymidine 5'-phosphotransferase | ATP + Thymidine <-> ADP + H+ + dTMP | cytosol | 2.7.1.21 | ANT_RS07090 | -
ATP:dTMP phosphotransferase | ATP + H+ + dTMP <-> ADP + dTDP | cytosol | 2.7.4.12, 2.7.4.13, 2.7.4.9 | ANT_RS00845 | -
dTTP:cytidine 5'-phosphotransferase | TTP + Cytidine <-> CMP + H+ + dTDP | cytosol | 2.7.1.48 | ANT_RS09865 | -
ATP:dTDP phosphotransferase | ATP + dTDP <-> ADP + TTP | cytosol | 2.7.4.6 | ANT_RS09380 | -
ATP:dCDP phosphotransferase | ATP + dCDP <-> ADP + dCTP | cytosol | 2.7.4.6 | ANT_RS09380 | -
dCTP:cytidine 5'-phosphotransferase | dCTP + Cytidine <-> CMP + H+ + dCDP | cytosol | 2.7.1.48 | ANT_RS09865 | -
ATP:dCMP phosphotransferase | ATP + H+ + dCMP <-> ADP + dCDP | cytosol | 2.7.4.14, 2.7.4.25 | ANT_RS04015 and ANT_RS09160 and ANT_RS05405 | -
dCTP aminohydrolase | H2O + H+ + dCTP -> NH3 + dUTP | cytosol | 3.5.4.13 | ANT_RS05600 | -
dGTP:cytidine 5'-phosphotransferase | dGTP + Cytidine <-> CMP + H+ + dGDP | cytosol | 2.7.1.48 | ANT_RS09865 | -
dATP:cytidine 5'-phosphotransferase | dATP + Cytidine <-> CMP + H+ + dADP | cytosol | 2.7.1.48 | ANT_RS09865 | -
UTP:L-glutamine amido-ligase (ADP-forming) | H2O + ATP + L-Glutamine + UTP -> ADP + Phosphate + L-Glutamate + CTP + 2 H+ | cytosol | 6.3.4.2 | ANT_RS12665 | -
UTP:cytidine 5'-phosphotransferase | UTP + Cytidine <-> UDP + CMP + H+ | cytosol | 2.7.1.48 | ANT_RS09865 or ANT_RS05525 | -
ATP:UDP phosphotransferase | ATP + UDP <-> ADP + UTP | cytosol | 2.7.4.6 | ANT_RS09380 | -
2'-Deoxycytidine diphosphate:oxidized-thioredoxin 2'-oxidoreductase | CDP + trdrd -> H2O + dCDP + trdox | cytosol | 1.17.4.1 | - | -
NADPH:oxidized-thioredoxin oxidoreductase | NADPH + H+ + trdox <-> NADP + trdrd | cytosol | 1.6.4.5, 1.8.1.9 | ANT_RS08635 | -
GTP:cytidine 5'-phosphotransferase | GTP + Cytidine <-> GDP + CMP + H+ | cytosol | 2.7.1.-, 2.7.1.48 | ANT_RS09865 or ANT_RS05525 | -
5-Methylcytosine aminohydrolase | H2O + H+ + 5-Methylcytosine -> NH3 + Thymine | cytosol | 3.5.4.1 | ANT_RS01460 | -
ATP:cytidine 5'-phosphotransferase | ATP + Cytidine <-> ADP + CMP + H+ | cytosol | 2.7.1.-, 2.7.1.213, 2.7.1.48 | ANT_RS09865 or ANT_RS05525 | -
Deoxycytidine aminohydrolase | H2O + H+ + Deoxycytidine -> NH3 + Deoxyuridine | cytosol | 3.5.4.14, 3.5.4.5 | ANT_RS04315 | -
5,6-Dihydrouracil amidohydrolase | H2O + Hydrouracil -> H+ + 3-Ureidopropanoate | cytosol | 3.5.2.2 | ANT_RS00130 | -
Cytidine aminohydrolase | H2O + H+ + Cytidine -> NH3 + Uridine | cytosol | 3.5.4.5 | ANT_RS04315 | -
5,6-Dihydrothymine amidohydrolase | H2O + Dihydrothymine -> H+ + 3-Ureidoisobutyrate | cytosol | 3.5.2.2 | ANT_RS00130 | -
Orotidine-5'-phosphate:diphosphate phospho-alpha-D-ribosyl-transferase | PRPP + Orotate -> PPi + H+ + Orotidylic acid | cytosol | 2.4.2.10 | - | -
orotidine-5'-phosphate carboxy-lyase (UMP-forming) | H+ + Orotidylic acid -> CO2 + UMP | cytosol | 4.1.1.23 | - | -
Carbamoyl-phosphate:L-aspartate carbamoyltransferase | L-Aspartate + Carbamoylphosphate -> Phosphate + H+ + N-Carbamoyl-L-aspartate | cytosol | 2.1.3.2 | - | -
(S)-Dihydroorotate amidohydrolase | H+ + N-Carbamoyl-L-aspartate -> H2O + S-Dihydroorotate | cytosol | 3.5.2.3 | - | -

Genes: ANT_RS04015, ANT_RS09160, ANT_RS05405, ANT_RS09380, ANT_RS09865, ANT_RS01460, ANT_RS05525, ANT_RS07090, ANT_RS05155, ANT_RS01105, ANT_RS04895, ANT_RS09340, ANT_RS09925, ANT_RS12665, ANT_RS05600, ANT_RS11420, ANT_RS12930, ANT_RS04315, ANT_RS00130, ANT_RS15210, ANT_RS04100, ANT_RS02770, ANT_RS04915, ANT_RS14445, ANT_RS00845, ANT_RS08635

Subsystem: Pyrimidine metabolism